One subsystem of AGORA2 Salmonella enterica subsp enterica serovar Typhi str CR0044, a genome-scale metabolic model of Salmonella enterica subsp enterica serovar Typhi str CR0044, version 2.01: 432 reactions (part 1 of 2).

reaction | equation | compartment | EC | gene rule | PMID
(S)-propane-1,2-diol diffusion extracellular to periplasm | (S)-propane-1,2-diol [extracellular space] <-> (S)-propane-1,2-diol [periplasm] | several | - | - | -
S-Propane-1,2-diol facilitated transport, periplasmatic | (S)-propane-1,2-diol [periplasm] <-> (S)-propane-1,2-diol [cytosol] | several | - | - | -
1,5-Diaminopentane diffusion extracellular to periplasm | 1,5-Diaminopentane [extracellular space] <-> 1,5-Diaminopentane [periplasm] | several | - | - | -
Lysine/Cadaverine antiporter, periplasmatic | 1,5-Diaminopentane [cytosol] + H+ [periplasm] + L-lysine [periplasm] <-> 1,5-Diaminopentane [periplasm] + H+ [cytosol] + L-lysine [cytosol] | several | - | - | -
L-lysine reversible transport via proton symport, periplasmatic | H+ [periplasm] + L-lysine [periplasm] <-> H+ [cytosol] + L-lysine [cytosol] | several | - | - | -
L-lysine transport out via proton antiport (cytoplasm to extracellular), periplasmatic | H+ [periplasm] + L-lysine [cytosol] -> H+ [cytosol] + L-lysine [periplasm] | several | - | - | -
L-lysine diffusion extracellular to periplasm | L-lysine [extracellular space] <-> L-lysine [periplasm] | several | - | - | -
1,5-Diaminopentane (cadaverine) export, periplasmatic | 1,5-Diaminopentane [cytosol] -> 1,5-Diaminopentane [periplasm] | several | - | - | -
2-Dehydro-3-deoxy-D-gluconate diffusion extracellular to periplasm | 2-Dehydro-3-deoxy-D-gluconate [extracellular space] <-> 2-Dehydro-3-deoxy-D-gluconate [periplasm] | several | - | - | -
2-dehydro-3-deoxy-D-gluconate transport via proton symport, reversible, periplasmatic | 2-Dehydro-3-deoxy-D-gluconate [periplasm] + H+ [periplasm] <-> 2-Dehydro-3-deoxy-D-gluconate [cytosol] + H+ [cytosol] | several | - | - | -
2-Demethylmenaquinone 8 diffusion extracellular to periplasm | 2-Demethylmenaquinone 8 [extracellular space] <-> 2-Demethylmenaquinone 8 [periplasm] | several | - | - | -
2-Demethylmenaquinone 8 uptake via ABC transporter, periplasmatic | 2-Demethylmenaquinone 8 [periplasm] + ATP [cytosol] + H2O [cytosol] -> 2-Demethylmenaquinone 8 [cytosol] + ADP [cytosol] + H+ [cytosol] + phosphate [cytosol] | several | - | - | -
(3,4-dihydroxyphenyl)acetate diffusion extracellular to periplasm | (3,4-dihydroxyphenyl)acetate [extracellular space] <-> (3,4-dihydroxyphenyl)acetate [periplasm] | several | - | - | -
(3,4-dihydroxyphenyl)acetate transport in via proton symport reversible, periplasmatic | (3,4-dihydroxyphenyl)acetate [periplasm] + H+ [periplasm] <-> (3,4-dihydroxyphenyl)acetate [cytosol] + H+ [cytosol] | several | - | - | -
L-dopa diffusion extracellular to periplasm | L-dopa [extracellular space] <-> L-dopa [periplasm] | several | - | - | -
L-Dopa/Dopamine antiport, periplasmatic | L-dopa [periplasm] + Dopamine [cytosol] <-> L-dopa [cytosol] + Dopamine [periplasm] | several | - | - | -
Dopamine diffusion extracellular to periplasm | Dopamine [extracellular space] <-> Dopamine [periplasm] | several | - | - | -
3-Hydroxyphenylacetate diffusion extracellular to periplasm | 3-Hydroxyphenylacetate [extracellular space] <-> 3-Hydroxyphenylacetate [periplasm] | several | - | - | -
3-Hydroxyphenylacetate transport in via proton symport reversible, periplasmatic | 3-Hydroxyphenylacetate [periplasm] + H+ [periplasm] <-> 3-Hydroxyphenylacetate [cytosol] + H+ [cytosol] | several | - | - | -
4-Aminobutanoate diffusion extracellular to periplasm | 4-Aminobutanoate [extracellular space] <-> 4-Aminobutanoate [periplasm] | several | - | - | -
Transport of 4-Aminobutyrate  via Proton Symport, Reversible, periplasmatic | 4-Aminobutanoate [periplasm] + H+ [periplasm] <-> 4-Aminobutanoate [cytosol] + H+ [cytosol] | several | - | - | -
5-aminosalicylic acid (Mesalamine) diffusion extracellular to periplasm | 5-Aminosalicylic Acid (Mesalamine) [extracellular space] <-> 5-Aminosalicylic Acid (Mesalamine) [periplasm] | several | - | - | -
5-aminosalicylic acid permease, periplasmatic | 5-Aminosalicylic Acid (Mesalamine) [periplasm] <-> 5-Aminosalicylic Acid (Mesalamine) [cytosol] | several | - | - | -
5-Fluorouracil diffusion extracellular to periplasm | 5-Fluorouracil [extracellular space] <-> 5-Fluorouracil [periplasm] | several | - | - | -
5-Fluorouracil transport via Faciliated Diffusion, periplasmatic | 5-Fluorouracil [periplasm] <-> 5-Fluorouracil [cytosol] | several | - | - | -
7-Aminoclonazepam diffusion extracellular to periplasm | 7-Aminoclonazepam [extracellular space] <-> 7-Aminoclonazepam [periplasm] | several | - | - | -
N-Acetyl-5-Aminosalicylic Acid permease, periplasmatic | N-Acetyl-5-Aminosalicylic Acid [cytosol] <-> N-Acetyl-5-Aminosalicylic Acid [periplasm] | several | - | - | -
N-Acetyl-5-Aminosalicylic Acid diffusion extracellular to periplasm | N-Acetyl-5-Aminosalicylic Acid [extracellular space] <-> N-Acetyl-5-Aminosalicylic Acid [periplasm] | several | - | - | -
acetaldehyde diffusion extracellular to periplasm | Acetaldehyde [extracellular space] <-> Acetaldehyde [periplasm] | several | - | - | -
Acetaldehyde Reversible Transport, periplasmatic | Acetaldehyde [periplasm] <-> Acetaldehyde [cytosol] | several | - | - | -
N-acetyl-D-glucosamine diffusion extracellular to periplasm | N-acetyl-D-glucosamine [extracellular space] <-> N-acetyl-D-glucosamine [periplasm] | several | - | - | -
N-acetylglucosamine transport via proton symport irreversible, periplasmatic | N-acetyl-D-glucosamine [periplasm] + H+ [periplasm] -> N-acetyl-D-glucosamine [cytosol] + H+ [cytosol] | several | - | - | -
N-Acetyl-D-glucosamine transport via PEP:Pyr PTS, periplasmatic | N-acetyl-D-glucosamine [periplasm] + Phosphoenolpyruvate [cytosol] -> N-acetyl-D-glucosamine 6-phosphate(2-) [cytosol] + Pyruvate [cytosol] | several | - | - | -
Transport of Pyruvate Reversible via Proton Symport, periplasmatic | H+ [periplasm] + Pyruvate [periplasm] <-> H+ [cytosol] + Pyruvate [cytosol] | several | - | - | -
N-Acetylisoniazid permease, periplasmatic | N-Acetylisoniazid [cytosol] <-> N-Acetylisoniazid [periplasm] | several | - | - | -
N-Acetylisoniazid diffusion extracellular to periplasm | N-Acetylisoniazid [extracellular space] <-> N-Acetylisoniazid [periplasm] | several | - | - | -
N-acetylneuraminate diffusion extracellular to periplasm | N-acetylneuraminate [extracellular space] <-> N-acetylneuraminate [periplasm] | several | - | - | -
N-acetylneuraminic acid uptake via ABC transporter, periplasmatic | N-acetylneuraminate [periplasm] + ATP [cytosol] + H2O [cytosol] -> N-acetylneuraminate [cytosol] + ADP [cytosol] + H+ [cytosol] + phosphate [cytosol] | several | - | - | -
acetate diffusion extracellular to periplasm | Acetate [extracellular space] <-> Acetate [periplasm] | several | - | - | -
acetate transporter, periplasmatic | Acetate [periplasm] <-> Acetate [cytosol] | several | - | - | -
Adenine diffusion extracellular to periplasm | Adenine [extracellular space] <-> Adenine [periplasm] | several | - | - | -
Adenosine diffusion extracellular to periplasm | Adenosine [extracellular space] <-> Adenosine [periplasm] | several | - | - | -
Adenosine Transport Cnt3, periplasmatic | Adenosine [periplasm] + H+ [periplasm] <-> Adenosine [cytosol] + H+ [cytosol] | several | - | - | -
Adenosylcobalamin diffusion extracellular to periplasm | Adenosylcobalamin [extracellular space] <-> Adenosylcobalamin [periplasm] | several | - | - | -
Adenosylcobalamin transport via ABC system, periplasmatic | Adenosylcobalamin [periplasm] + ATP [cytosol] + H2O [cytosol] -> Adenosylcobalamin [cytosol] + ADP [cytosol] + H+ [cytosol] + phosphate [cytosol] | several | - | - | -
Release of B12 by SIMPle Diffusion, periplasmatic | Adenosylcobalamin [cytosol] -> Adenosylcobalamin [periplasm] | several | - | - | -
2-Oxoglutarate diffusion extracellular to periplasm | 2-Oxoglutarate [extracellular space] <-> 2-Oxoglutarate [periplasm] | several | - | - | -
2-oxoglutarate reversible transport via symport, periplasmatic | 2-Oxoglutarate [periplasm] + H+ [periplasm] <-> 2-Oxoglutarate [cytosol] + H+ [cytosol] | several | - | - | -
L-alanyl-L-aspartate diffusion extracellular to periplasm | L-alanyl-L-aspartate [extracellular space] <-> L-alanyl-L-aspartate [periplasm] | several | - | - | -
L-alanyl-L-aspartate transport via ABC system, periplasmatic | L-alanyl-L-aspartate [periplasm] + ATP [cytosol] + H2O [cytosol] -> ADP [cytosol] + L-alanyl-L-aspartate [cytosol] + H+ [cytosol] + phosphate [cytosol] | several | - | - | -
L-alanyl-L-glutamine diffusion extracellular to periplasm | L-alanyl-L-glutamine [extracellular space] <-> L-alanyl-L-glutamine [periplasm] | several | - | - | -
L-alanyl-L-glutamine transport via ABC system, periplasmatic | L-alanyl-L-glutamine [periplasm] + ATP [cytosol] + H2O [cytosol] -> ADP [cytosol] + L-alanyl-L-glutamine [cytosol] + H+ [cytosol] + phosphate [cytosol] | several | - | - | -
L-alanyl-L-glutamate diffusion extracellular to periplasm | L-alanyl-L-glutamate [extracellular space] <-> L-alanyl-L-glutamate [periplasm] | several | - | - | -
L-alanyl-L-glutamate transport via ABC system, periplasmatic | L-alanyl-L-glutamate [periplasm] + ATP [cytosol] + H2O [cytosol] -> ADP [cytosol] + L-alanyl-L-glutamate [cytosol] + H+ [cytosol] + phosphate [cytosol] | several | - | - | -
L-alanylglycine diffusion extracellular to periplasm | L-alanylglycine [extracellular space] <-> L-alanylglycine [periplasm] | several | - | - | -
L-alanylglycine transport via ABC system, periplasmatic | L-alanylglycine [periplasm] + ATP [cytosol] + H2O [cytosol] -> ADP [cytosol] + L-alanylglycine [cytosol] + H+ [cytosol] + phosphate [cytosol] | several | - | - | -
L-alanyl-L-histidine diffusion extracellular to periplasm | L-alanyl-L-histidine [extracellular space] <-> L-alanyl-L-histidine [periplasm] | several | - | - | -
L-alanyl-L-histidine transport via ABC system, periplasmatic | L-alanyl-L-histidine [periplasm] + ATP [cytosol] + H2O [cytosol] -> ADP [cytosol] + L-alanyl-L-histidine [cytosol] + H+ [cytosol] + phosphate [cytosol] | several | - | - | -
L-alanyl-L-leucine diffusion extracellular to periplasm | L-alanyl-L-leucine [extracellular space] <-> L-alanyl-L-leucine [periplasm] | several | - | - | -
L-alanyl-L-leucine transport via ABC system, periplasmatic | L-alanyl-L-leucine [periplasm] + ATP [cytosol] + H2O [cytosol] -> ADP [cytosol] + L-alanyl-L-leucine [cytosol] + H+ [cytosol] + phosphate [cytosol] | several | - | - | -
L-alanyl-L-threonine diffusion extracellular to periplasm | L-alanyl-L-threonine [extracellular space] <-> L-alanyl-L-threonine [periplasm] | several | - | - | -
L-alanyl-L-threonine transport via ABC system, periplasmatic | L-alanyl-L-threonine [periplasm] + ATP [cytosol] + H2O [cytosol] -> ADP [cytosol] + L-alanyl-L-threonine [cytosol] + H+ [cytosol] + phosphate [cytosol] | several | - | - | -
D-alanine diffusion extracellular to periplasm | D-alanine [extracellular space] <-> D-alanine [periplasm] | several | - | - | -
D-Alanine Transport via Proton Symport, periplasmatic | D-alanine [periplasm] + H+ [periplasm] <-> D-alanine [cytosol] + H+ [cytosol] | several | - | - | -
L-alanine diffusion extracellular to periplasm | L-alanine [extracellular space] <-> L-alanine [periplasm] | several | - | - | -
Transport of Alanine via Pat4, periplasmatic | L-alanine [periplasm] <-> L-alanine [cytosol] | several | - | - | -
L-alanine transport in via proton symport, periplasmatic | L-alanine [periplasm] + H+ [periplasm] -> L-alanine [cytosol] + H+ [cytosol] | several | - | - | -
7-Amino Nitrozepam diffusion extracellular to periplasm | 7-Amino Nitrozepam [extracellular space] <-> 7-Amino Nitrozepam [periplasm] | several | - | - | -
L-arabinose diffusion extracellular to periplasm | L-arabinose [extracellular space] <-> L-arabinose [periplasm] | several | - | - | -
L-arabinose transport via ABC system, periplasmatic | L-arabinose [periplasm] + ATP [cytosol] + H2O [cytosol] -> ADP [cytosol] + L-arabinose [cytosol] + H+ [cytosol] + phosphate [cytosol] | several | 3.6.3.17 | - | -
Arbutin diffusion extracellular to periplasm | Arbutin [extracellular space] <-> Arbutin [periplasm] | several | - | - | -
arbutin transport via PEP:Pyr PTS, periplasmatic | Arbutin [periplasm] + Phosphoenolpyruvate [cytosol] -> Arbutin 6-phosphate [cytosol] + Pyruvate [cytosol] | several | - | - | -
L-arginine diffusion extracellular to periplasm | L-arginine [extracellular space] <-> L-arginine [periplasm] | several | - | - | -
Y+Lat2 Utilized Transport, periplasmatic | L-arginine [periplasm] + Ornithine [cytosol] <-> L-arginine [cytosol] + Ornithine [periplasm] | several | - | - | -
ornithine transport via ABC system, periplasmatic | ATP [cytosol] + H2O [cytosol] + Ornithine [periplasm] -> ADP [cytosol] + H+ [cytosol] + Ornithine [cytosol] + phosphate [cytosol] | several | 3.6.3.21 | - | -
orntithine reversible transport in via proton symport, periplasmatic | H+ [periplasm] + Ornithine [periplasm] <-> H+ [cytosol] + Ornithine [cytosol] | several | - | - | -
putrescine/ornithine antiporter, periplasmatic | Ornithine [cytosol] + Putrescine [periplasm] <-> Ornithine [periplasm] + Putrescine [cytosol] | several | - | - | -
Ornithine diffusion extracellular to periplasm | Ornithine [extracellular space] <-> Ornithine [periplasm] | several | - | - | -
L-aspartate diffusion extracellular to periplasm | L-aspartate [extracellular space] <-> L-aspartate [periplasm] | several | - | - | -
L-aspartate transport via ABC system, periplasmatic | L-aspartate [periplasm] + ATP [cytosol] + H2O [cytosol] -> ADP [cytosol] + L-aspartate [cytosol] + H+ [cytosol] + phosphate [cytosol] | several | 3.6.3.21 | - | -
Aspartate transport via proton symport (2 H) irreversible, periplasmatic | L-aspartate [periplasm] + 2 H+ [periplasm] -> L-aspartate [cytosol] + 2 H+ [cytosol] | several | - | - | -
L-asparate transport via proton symport (3 H), periplasmatic | L-aspartate [periplasm] + 3 H+ [periplasm] -> L-aspartate [cytosol] + 3 H+ [cytosol] | several | - | - | -
Benzamide transport via proton symport, periplasm | Benzamide [periplasm] + H+ [periplasm] <-> Benzamide [cytosol] + H+ [cytosol] | several | - | - | -
beta-glucuronidase reaction product export Benzoate, periplasmatic | benzoate [cytosol] -> benzoate [periplasm] | several | - | - | -
benzoate diffusion extracellular to periplasm | benzoate [extracellular space] <-> benzoate [periplasm] | several | - | - | -
chenodeoxycholate diffusion extracellular to periplasm | chenodeoxycholate [extracellular space] <-> chenodeoxycholate [periplasm] | several | - | - | -
calcium(2+) diffusion extracellular to periplasm | calcium(2+) [extracellular space] <-> calcium(2+) [periplasm] | several | 3.6.3.8 | - | -
Calcium transport via proton antiport, irreversible, periplasmatic | calcium(2+) [periplasm] + H+ [cytosol] -> calcium(2+) [cytosol] + H+ [periplasm] | several | - | - | -
Cob(I)alamin diffusion extracellular to periplasm | Cob(I)alamin [extracellular space] <-> Cob(I)alamin [periplasm] | several | - | - | -
Cob(1)alamin transport via ABC system, periplasmatic | ATP [cytosol] + Cob(I)alamin [periplasm] + H2O [cytosol] -> ADP [cytosol] + Cob(I)alamin [cytosol] + H+ [cytosol] + phosphate [cytosol] | several | 3.6.3.33 | - | -
Cobalamin secretion, periplasmatic | Cob(I)alamin [cytosol] -> Cob(I)alamin [periplasm] | several | - | - | -
Cob(II)alamin diffusion extracellular to periplasm | Cob(II)alamin [extracellular space] <-> Cob(II)alamin [periplasm] | several | - | - | -
Cob(II)alamin transport via ABC system, periplasmatic | ATP [cytosol] + Cob(II)alamin [periplasm] + H2O [cytosol] -> ADP [cytosol] + Cob(II)alamin [cytosol] + H+ [cytosol] + phosphate [cytosol] | several | - | - | -
cadmium transport out via ABC system, periplasmatic | ATP [cytosol] + Cadmium [cytosol] + H2O [cytosol] -> ADP [cytosol] + Cadmium [periplasm] + H+ [cytosol] + phosphate [cytosol] | several | - | - | -
Cadmium diffusion extracellular to periplasm | Cadmium [extracellular space] <-> Cadmium [periplasm] | several | - | - | -
L-cysteinylglycine diffusion extracellular to periplasm | L-cysteinylglycine [extracellular space] <-> L-cysteinylglycine [periplasm] | several | - | - | -
L-cysteinylglycine transport via ABC system, periplasmatic | ATP [cytosol] + L-cysteinylglycine [periplasm] + H2O [cytosol] -> ADP [cytosol] + L-cysteinylglycine [cytosol] + H+ [cytosol] + phosphate [cytosol] | several | - | - | -
Chloramphenicol diffusion extracellular to periplasm | Chloramphenicol [extracellular space] <-> Chloramphenicol [periplasm] | several | - | - | -
Cholate diffusion extracellular to periplasm | Cholate [extracellular space] <-> Cholate [periplasm] | several | - | - | -
Citrate diffusion extracellular to periplasm | Citrate [extracellular space] <-> Citrate [periplasm] | several | - | - | -
citrate transport in via proton symport, periplasmatic | Citrate [periplasm] + H+ [periplasm] -> Citrate [cytosol] + H+ [cytosol] | several | - | - | -
Citrate transport via succinate antiport, periplasmatic | Citrate [periplasm] + Succinate [cytosol] <-> Citrate [cytosol] + Succinate [periplasm] | several | - | - | -
succinate transport via proton symport (2 H), periplasmatic | 2 H+ [periplasm] + Succinate [periplasm] -> 2 H+ [cytosol] + Succinate [cytosol] | several | - | - | -
Succinate transport via diffusion, periplasmatic | Succinate [cytosol] <-> Succinate [periplasm] | several | - | - | -
Succintate transport via proton symport (3 H), periplasmatic | 3 H+ [periplasm] + Succinate [periplasm] -> 3 H+ [cytosol] + Succinate [cytosol] | several | - | - | -
Succinate diffusion extracellular to periplasm | Succinate [extracellular space] <-> Succinate [periplasm] | several | - | - | -
Chloride diffusion extracellular to periplasm | Chloride [extracellular space] <-> Chloride [periplasm] | several | - | - | -
Major Facilitator(MFS) TCDB:2.A.1.14.6, periplasmatic | Chloride [periplasm] <-> Chloride [cytosol] | several | - | - | -
carbon dioxide diffusion extracellular to periplasm | CO2 [extracellular space] <-> CO2 [periplasm] | several | - | - | -
CO2 Transporter via Diffusion, periplasmatic | CO2 [periplasm] <-> CO2 [cytosol] | several | - | - | -
Co2+ diffusion extracellular to periplasm | Co2+ [extracellular space] <-> Co2+ [periplasm] | several | - | - | -
cobalt transport in/out via permease (no H+), periplasmatic | Co2+ [cytosol] <-> Co2+ [periplasm] | several | - | - | -
L-Carnitine diffusion extracellular to periplasm | L-Carnitine [extracellular space] <-> L-Carnitine [periplasm] | several | - | - | -
Carnitine/butyrobetaine antiporter, periplasmatic | L-Carnitine [periplasm] + gamma-butyrobetaine [cytosol] <-> L-Carnitine [cytosol] + gamma-butyrobetaine [periplasm] | several | - | - | -
gamma-butyrobetaine diffusion extracellular to periplasm | gamma-butyrobetaine [extracellular space] <-> gamma-butyrobetaine [periplasm] | several | - | - | -
cytosine diffusion extracellular to periplasm | cytosine [extracellular space] <-> cytosine [periplasm] | several | - | - | -
cytosine transport in via proton symport, periplasmatic | cytosine [periplasm] + H+ [periplasm] -> cytosine [cytosol] + H+ [cytosol] | several | - | - | -
crotonobetaine diffusion extracellular to periplasm | crotonobetaine [extracellular space] <-> crotonobetaine [periplasm] | several | - | - | -
Crotonobetaine transport, periplasmatic | crotonobetaine [cytosol] -> crotonobetaine [periplasm] | several | - | - | -
Cu2+ diffusion extracellular to periplasm | Cu2+ [extracellular space] <-> Cu2+ [periplasm] | several | - | - | -
Copper transport via ABC system, periplasmatic | ATP [cytosol] + Cu2+ [periplasm] + H2O [cytosol] -> ADP [cytosol] + Cu2+ [cytosol] + H+ [cytosol] + phosphate [cytosol] | several | - | - | -
Copper export via ATPase, periplasmatic | ATP [cytosol] + Cu2+ [cytosol] + H2O [cytosol] -> ADP [cytosol] + Cu2+ [periplasm] + H+ [cytosol] + phosphate [cytosol] | several | - | - | -
L-cysteine diffusion extracellular to periplasm | L-cysteine [extracellular space] <-> L-cysteine [periplasm] | several | - | - | -
L-cysteine reversible transport via proton symport, periplasmatic | L-cysteine [periplasm] + H+ [periplasm] <-> L-cysteine [cytosol] + H+ [cytosol] | several | - | - | -
Cytidine diffusion extracellular to periplasm | Cytidine [extracellular space] <-> Cytidine [periplasm] | several | - | - | -
Cytidine Transport in via Proton Symport, Reversible, periplasmatic | Cytidine [periplasm] + H+ [periplasm] <-> Cytidine [cytosol] + H+ [cytosol] | several | - | - | -
Clonazepam diffusion extracellular to periplasm | Clonazepam [extracellular space] <-> Clonazepam [periplasm] | several | - | - | -
2-deoxyadenosine diffusion extracellular to periplasm | 2-deoxyadenosine [extracellular space] <-> 2-deoxyadenosine [periplasm] | several | - | - | -
deoxyadenosine transport in via proton symport reversible, periplasmatic | 2-deoxyadenosine [periplasm] + H+ [periplasm] <-> 2-deoxyadenosine [cytosol] + H+ [cytosol] | several | - | - | -
deoxycholic acid diffusion extracellular to periplasm | deoxycholic acid [extracellular space] <-> deoxycholic acid [periplasm] | several | - | - | -
Deoxycytidine diffusion extracellular to periplasm | Deoxycytidine [extracellular space] <-> Deoxycytidine [periplasm] | several | - | - | -
deoxycytidine transport in via proton symport reversible, periplasmatic | Deoxycytidine [periplasm] + H+ [periplasm] <-> Deoxycytidine [cytosol] + H+ [cytosol] | several | - | - | -
Gemcitabine diffusion extracellular to periplasm | Gemcitabine [extracellular space] <-> Gemcitabine [periplasm] | several | - | - | -
Cytidine Deaminase (Gemcitabine), periplasmatic | Gemcitabine + H2O + H+ -> 2,2-Difluorodeoxyuridine + Ammonium | periplasm | - | - | -
2,2-Difluorodeoxyuridine diffusion extracellular to periplasm | 2,2-Difluorodeoxyuridine [extracellular space] <-> 2,2-Difluorodeoxyuridine [periplasm] | several | - | - | -
glycochenodeoxycholate diffusion extracellular to periplasm | glycochenodeoxycholate [extracellular space] <-> glycochenodeoxycholate [periplasm] | several | - | - | -
Deoxyguanosine diffusion extracellular to periplasm | Deoxyguanosine [extracellular space] <-> Deoxyguanosine [periplasm] | several | - | - | -
deoxyguanosine transport in via proton symport, periplasmatic | Deoxyguanosine [periplasm] + H+ [periplasm] -> Deoxyguanosine [cytosol] + H+ [cytosol] | several | - | - | -
5,6-Dihydro-5-fluorouracil diffusion extracellular to periplasm | 5,6-Dihydro-5-fluorouracil [extracellular space] <-> 5,6-Dihydro-5-fluorouracil [periplasm] | several | - | - | -
5,6-Dihydro 5-Fluoro Uracil Transport via Faciliated Diffusion, periplasmatic | 5,6-Dihydro-5-fluorouracil [periplasm] <-> 5,6-Dihydro-5-fluorouracil [cytosol] | several | - | - | -
Deoxyinosine diffusion extracellular to periplasm | Deoxyinosine [extracellular space] <-> Deoxyinosine [periplasm] | several | - | - | -
deoxyinosine transport in via proton symport, periplasmatic | Deoxyinosine [periplasm] + H+ [periplasm] -> Deoxyinosine [cytosol] + H+ [cytosol] | several | - | - | -
Dimethyl sulfoxide diffusion extracellular to periplasm | Dimethyl sulfoxide [extracellular space] <-> Dimethyl sulfoxide [periplasm] | several | - | - | -
Dimethyl sulfide diffusion extracellular to periplasm | Dimethyl sulfide [extracellular space] <-> Dimethyl sulfide [periplasm] | several | - | - | -
2-deoxy-D-ribose diffusion extracellular to periplasm | 2-deoxy-D-ribose [extracellular space] <-> 2-deoxy-D-ribose [periplasm] | several | - | - | -
Deoxyribose transport via ABC system, periplasmatic | ATP [cytosol] + 2-deoxy-D-ribose [periplasm] + H2O [cytosol] -> ADP [cytosol] + 2-deoxy-D-ribose [cytosol] + H+ [cytosol] + phosphate [cytosol] | several | - | - | -
Deoxyuridine diffusion extracellular to periplasm | Deoxyuridine [extracellular space] <-> Deoxyuridine [periplasm] | several | - | - | -
deoxyuridine transport in via proton symport, periplasmatic | Deoxyuridine [periplasm] + H+ [periplasm] -> Deoxyuridine [cytosol] + H+ [cytosol] | several | - | - | -
etha[c] diffusion extracellular to periplasm | Ethanolamine [extracellular space] <-> Ethanolamine [periplasm] | several | - | - | -
Ethanolamine transport in via proton symport, periplasmatic | Ethanolamine [periplasm] + H+ [periplasm] -> Ethanolamine [cytosol] + H+ [cytosol] | several | - | - | -
ethanol diffusion extracellular to periplasm | Ethanol [extracellular space] <-> Ethanol [periplasm] | several | - | - | -
ethanol reversible transport via proton symport, periplasmatic | Ethanol [periplasm] + H+ [periplasm] <-> Ethanol [cytosol] + H+ [cytosol] | several | - | - | -
5-Fluorocytosine diffusion extracellular to periplasm | 5-Fluorocytosine [extracellular space] <-> 5-Fluorocytosine [periplasm] | several | - | - | -
5-fluorocytosine transport via Faciliated Diffusion, periplasmatic | 5-Fluorocytosine [periplasm] <-> 5-Fluorocytosine [cytosol] | several | - | - | -
Fe2+ diffusion extracellular to periplasm | Fe2+ [extracellular space] <-> Fe2+ [periplasm] | several | - | - | -
iron (II) transport via ABC system, periplasmatic | ATP [cytosol] + Fe2+ [periplasm] + H2O [cytosol] -> ADP [cytosol] + Fe2+ [cytosol] + H+ [cytosol] + phosphate [cytosol] | several | - | - | -
Fe3+ diffusion extracellular to periplasm | Fe3+ [extracellular space] <-> Fe3+ [periplasm] | several | - | - | -
iron (III) transport via ABC system, periplasmatic | ATP [cytosol] + Fe3+ [periplasm] + H2O [cytosol] -> ADP [cytosol] + Fe3+ [cytosol] + H+ [cytosol] + phosphate [cytosol] | several | 3.6.3.30 | - | -
Ferrichrome diffusion extracellular to periplasm | Ferrichrome [extracellular space] <-> Ferrichrome [periplasm] | several | - | - | -
Ferrichrome transport via ABC module, periplasmatic | ATP [cytosol] + Ferrichrome [periplasm] + H2O [cytosol] -> ADP [cytosol] + Ferrichrome [cytosol] + H+ [cytosol] + phosphate [cytosol] | several | 3.6.3.34 | - | -
Formate diffusion extracellular to periplasm | Formate [extracellular space] <-> Formate [periplasm] | several | - | - | -
formate transport in via proton symport, periplasmatic | Formate [periplasm] + H+ [periplasm] <-> Formate [cytosol] + H+ [cytosol] | several | - | - | -
D-Fructose diffusion extracellular to periplasm | D-Fructose [extracellular space] <-> D-Fructose [periplasm] | several | - | - | -
D-fructose transport via PEP:Pyr PTS, periplasmatic | D-Fructose [periplasm] + Phosphoenolpyruvate [cytosol] -> D-Fructose 1-phosphate [cytosol] + Pyruvate [cytosol] | several | - | - | -
L-Fucose 1-phosphate diffusion extracellular to periplasm | L-Fucose 1-phosphate [extracellular space] <-> L-Fucose 1-phosphate [periplasm] | several | - | - | -
Fucose 1-phosphate transport via phosphate antiport, periplasmatic | L-Fucose 1-phosphate [periplasm] + 2 phosphate [cytosol] <-> L-Fucose 1-phosphate [cytosol] + 2 phosphate [periplasm] | several | - | - | -
L-fucose diffusion extracellular to periplasm | L-fucose [extracellular space] <-> L-fucose [periplasm] | several | - | - | -
L-fucose transport via proton symport (2 per proton), periplasmatic | 2 L-fucose [periplasm] + H+ [periplasm] <-> 2 L-fucose [cytosol] + H+ [cytosol] | several | - | - | -
Fumarate diffusion extracellular to periplasm | Fumarate [extracellular space] <-> Fumarate [periplasm] | several | - | - | -
Fumarate transport via proton symport (2 H), periplasmatic | Fumarate [periplasm] + 2 H+ [periplasm] -> Fumarate [cytosol] + 2 H+ [cytosol] | several | - | - | -
fumarate reversible transport via symport, periplasmatic | Fumarate [periplasm] + H+ [periplasm] <-> Fumarate [cytosol] + H+ [cytosol] | several | - | - | -
D-Glucose 6-phosphate diffusion extracellular to periplasm | D-Glucose 6-phosphate [extracellular space] <-> D-Glucose 6-phosphate [periplasm] | several | - | - | -
Glucose-6-phosphate transport via phosphate antiport, periplasmatic | D-Glucose 6-phosphate [periplasm] + 2 phosphate [cytosol] -> D-Glucose 6-phosphate [cytosol] + 2 phosphate [periplasm] | several | - | - | -
D-Galactarate diffusion extracellular to periplasm | D-Galactarate [extracellular space] <-> D-Galactarate [periplasm] | several | - | - | -
galactarate transport in via proton symport, periplasmatic | D-Galactarate [periplasm] + H+ [periplasm] <-> D-Galactarate [cytosol] + H+ [cytosol] | several | - | - | -
galactitol diffusion extracellular to periplasm | galactitol [extracellular space] <-> galactitol [periplasm] | several | - | - | -
Galactitol transport via PEP:Pyr PTS, periplasmatic | galactitol [periplasm] + Phosphoenolpyruvate [cytosol] -> Galactitol 1-phosphate [cytosol] + Pyruvate [cytosol] | several | - | - | -
galacturonate transport in via proton symport, periplasmatic | D-Galacturonate [cytosol] + H+ [cytosol] <-> D-Galacturonate [periplasm] + H+ [periplasm] | several | - | - | -
D-Galacturonate diffusion extracellular to periplasm | D-Galacturonate [extracellular space] <-> D-Galacturonate [periplasm] | several | - | - | -
D-Galactose diffusion extracellular to periplasm | D-Galactose [extracellular space] <-> D-Galactose [periplasm] | several | - | - | -
D-galactose transport via ABC system, periplasmatic | ATP [cytosol] + D-Galactose [periplasm] + H2O [cytosol] -> ADP [cytosol] + D-Galactose [cytosol] + H+ [cytosol] + phosphate [cytosol] | several | 3.6.3.17 | - | -
D-Galactose Transport via Proton Symport, periplasmatic | D-Galactose [periplasm] + 2 H+ [periplasm] <-> D-Galactose [cytosol] + 2 H+ [cytosol] | several | - | - | -
D-Glucosamine diffusion extracellular to periplasm | D-Glucosamine [extracellular space] <-> D-Glucosamine [periplasm] | several | - | - | -
D-glucosamine transport via PEP:Pyr PTS, periplasmatic | D-Glucosamine [periplasm] + Phosphoenolpyruvate [cytosol] -> D-Glucosamine 6-phosphate [cytosol] + Pyruvate [cytosol] | several | - | - | -
glucosamine transport (proton symport), periplasmatic | D-Glucosamine [periplasm] + H+ [periplasm] <-> D-Glucosamine [cytosol] + H+ [cytosol] | several | - | - | -
gamma-butyrobetaine transport, periplasmatic | gamma-butyrobetaine [cytosol] -> gamma-butyrobetaine [periplasm] | several | - | - | -
glycolaldehyde diffusion extracellular to periplasm | glycolaldehyde [extracellular space] <-> glycolaldehyde [periplasm] | several | - | - | -
Glycoaldehydye reversible transport, periplasmatic | glycolaldehyde [periplasm] <-> glycolaldehyde [cytosol] | several | - | - | -
Glycocholate diffusion extracellular to periplasm | glycocholate [extracellular space] <-> glycocholate [periplasm] | several | - | - | -
D-gluconate diffusion extracellular to periplasm | D-gluconate [extracellular space] <-> D-gluconate [periplasm] | several | - | - | -
D-gluconate transport via proton symport, reversible, periplasmatic | D-gluconate [periplasm] + H+ [periplasm] <-> D-gluconate [cytosol] + H+ [cytosol] | several | - | - | -
D-glucarate(2-) diffusion extracellular to periplasm | D-glucarate(2-) [extracellular space] <-> D-glucarate(2-) [periplasm] | several | - | - | -
glucarate transport in via proton symport, periplasmatic | D-glucarate(2-) [periplasm] + H+ [periplasm] <-> D-glucarate(2-) [cytosol] + H+ [cytosol] | several | - | - | -
D-glucuronate diffusion extracellular to periplasm | D-glucuronate [extracellular space] <-> D-glucuronate [periplasm] | several | - | - | -
glucuronate transport in via proton symport, periplasmatic | D-glucuronate [periplasm] + H+ [periplasm] <-> D-glucuronate [cytosol] + H+ [cytosol] | several | - | - | -
D-glucose diffusion extracellular to periplasm | D-glucose [extracellular space] <-> D-glucose [periplasm] | several | - | - | -
D-glucose transport via ABC system, periplasmatic | ATP [cytosol] + D-glucose [periplasm] + H2O [cytosol] -> ADP [cytosol] + D-glucose [cytosol] + H+ [cytosol] + phosphate [cytosol] | several | 3.6.3.17 | - | -
D-glucose transport via PEP:Pyr PTS, periplasmatic | D-glucose [periplasm] + Phosphoenolpyruvate [cytosol] -> D-Glucose 6-phosphate [cytosol] + Pyruvate [cytosol] | several | - | - | -
D-glucose transport in via proton symport, periplasmatic | D-glucose [periplasm] + H+ [periplasm] -> D-glucose [cytosol] + H+ [cytosol] | several | - | - | -
L-glutamine diffusion extracellular to periplasm | L-glutamine [extracellular space] <-> L-glutamine [periplasm] | several | - | - | -
L-glutamine transport via ABC system, periplasmatic | ATP [cytosol] + L-glutamine [periplasm] + H2O [cytosol] -> ADP [cytosol] + L-glutamine [cytosol] + H+ [cytosol] + phosphate [cytosol] | several | 3.6.3.21 | - | -
L-glutamate diffusion extracellular to periplasm | L-glutamate [extracellular space] <-> L-glutamate [periplasm] | several | - | - | -
L-glutamate transport via ABC system, periplasmatic | ATP [cytosol] + L-glutamate [periplasm] + H2O [cytosol] -> ADP [cytosol] + L-glutamate [cytosol] + H+ [cytosol] + phosphate [cytosol] | several | 3.6.3.21 | - | -
L-glutamate transport via proton symport, reversible, periplasmatic | L-glutamate [periplasm] + H+ [periplasm] <-> L-glutamate [cytosol] + H+ [cytosol] | several | - | - | -
Major Facilitator (Mfs) Tcdb:2.A.18.6.3, periplasmatic | L-glutamate [periplasm] + Sodium [periplasm] -> L-glutamate [cytosol] + Sodium [cytosol] | several | - | - | -
Glycyl-L-asparagine diffusion extracellular to periplasm | Glycyl-L-asparagine [extracellular space] <-> Glycyl-L-asparagine [periplasm] | several | - | - | -
Glycyl-L-asparagine transport via ABC system, periplasmatic | ATP [cytosol] + Glycyl-L-asparagine [periplasm] + H2O [cytosol] -> ADP [cytosol] + Glycyl-L-asparagine [cytosol] + H+ [cytosol] + phosphate [cytosol] | several | - | - | -
Glycyl-L-aspartate diffusion extracellular to periplasm | Glycyl-L-aspartate [extracellular space] <-> Glycyl-L-aspartate [periplasm] | several | - | - | -
Glycyl-L-aspartate transport via ABC system, periplasmatic | ATP [cytosol] + Glycyl-L-aspartate [periplasm] + H2O [cytosol] -> ADP [cytosol] + Glycyl-L-aspartate [cytosol] + H+ [cytosol] + phosphate [cytosol] | several | - | - | -
glycine betaine diffusion extracellular to periplasm | glycine betaine [extracellular space] <-> glycine betaine [periplasm] | several | - | - | -
Glycine betaine transport via ABC system, periplasmatic | ATP [cytosol] + glycine betaine [periplasm] + H2O [cytosol] -> ADP [cytosol] + glycine betaine [cytosol] + H+ [cytosol] + phosphate [cytosol] | several | - | - | -
Glycerol 3-phosphate diffusion extracellular to periplasm | Glycerol 3-phosphate [extracellular space] <-> Glycerol 3-phosphate [periplasm] | several | - | - | -
sn-Glycerol 3-phosphate transport via ABC system, periplasmatic | ATP [cytosol] + Glycerol 3-phosphate [periplasm] + H2O [cytosol] -> ADP [cytosol] + Glycerol 3-phosphate [cytosol] + H+ [cytosol] + phosphate [cytosol] | several | 3.6.3.20 | - | -

Subsystem: Transport, periplasmatic